One subsystem of AGORA2 Acinetobacter baumannii Canada BC 5, a genome-scale metabolic model of Acinetobacter baumannii Canada BC 5, version 2.01: 131 reactions and 28 genes.

- 10-methyl-trans-undec-2-enoyl-ACP + H+ + NADH → 10-methyl-undecanoyl-ACP + NAD+ in the cytosol. 10-methyl-trans-undec-2-enoyl-ACPNAD+ oxidoreductase (A-specific) (EC 1.3.1.9), encoded by ACINBC5_RS05205.
- 10-methyl-undecanoyl-ACP + H+ + Malonyl-[acyl-carrier protein] → 12-methyl-3-oxo-tridecanoyl-ACP + acyl carrier protein + CO2 in the cytosol. 10-methyl-undecanoyl-ACPmalonyl-[acyl-carrier-protein] C-acyltransferase (decarboxylating) (EC 2.3.1.41), encoded by ACINBC5_RS08575 and unknown gene.
- 12-methyl-3-oxo-tridecanoyl-ACP + H+ + NADPH ⇌ 12-methyl-3-hydroxy-tridecanoyl-ACP + NADP+ in the cytosol. 12-methyl-3-oxo-tridecanoyl-ACPNADP+ oxidoreductase (EC 1.1.1.100), encoded by ACINBC5_RS07220 or ACINBC5_RS14060 or ACINBC5_RS06420 or ACINBC5_RS07155 or ACINBC5_RS12225 or ACINBC5_RS13110.
- acyl carrier protein + CO2 + H2O + Myristoyl-ACP (n-C14:0ACP) + 2 NADP+ → Dodecanoyl-ACP (n-C12:0ACP) + 3 H+ + Malonyl-[acyl-carrier protein] + 2 NADPH in the cytosol. Fatty-acyl-ACP synthase (n-C14:0ACP), reversed, no gene assigned.
- Dodecanoyl-ACP (n-C12:0ACP) + H+ + Malonyl-[acyl-carrier protein] → 3-Oxotetradecanoyl-[acyl-carrier protein] + acyl carrier protein + CO2 in the cytosol. 3-oxoacyl-[acyl-carrier-protein] synthase (n-C14:0) (EC 2.3.1.41), encoded by (unknown gene and ACINBC5_RS08575) or ACINBC5_RS06615.
- 3-Oxotetradecanoyl-[acyl-carrier protein] + H+ + NADPH ⇌ (R)-3-Hydroxytetradecanoyl-[acyl-carrier protein] + NADP+ in the cytosol. 3-oxoacyl-[acyl-carrier-protein] reductase (n-C14:0) (EC 1.1.1.100), encoded by ACINBC5_RS07155 or ACINBC5_RS12225 or ACINBC5_RS13110 or ACINBC5_RS14060 or ACINBC5_RS07220 or ACINBC5_RS06420.
- (R)-3-Hydroxytetradecanoyl-[acyl-carrier protein] → H2O + trans-Tetradec-2-enoyl-[acyl-carrier protein] in the cytosol. 3-hydroxyacyl-[acyl-carrier-protein] dehydratase (n-C14:0) (EC 4.2.1.59), no gene assigned.
- H+ + NADH + trans-Tetradec-2-enoyl-[acyl-carrier protein] → Myristoyl-ACP (n-C14:0ACP) + NAD+ in the cytosol. enoyl-[acyl-carrier-protein] reductase (NADH) (n-C14:0) (EC 1.3.1.9), encoded by ACINBC5_RS05205.
- H+ + Malonyl-[acyl-carrier protein] + Myristoyl-ACP (n-C14:0ACP) → 3-Oxohexadecanoyl-[acyl-carrier protein] + acyl carrier protein + CO2 in the cytosol. 3-oxoacyl-[acyl-carrier-protein] synthase (n-C16:0) (EC 2.3.1.41), encoded by (ACINBC5_RS08575 and unknown gene) or ACINBC5_RS06615.
- 3-Oxohexadecanoyl-[acyl-carrier protein] + H+ + NADPH ⇌ R-3-hydroxypalmitoyl-[acyl-carrier protein] + NADP+ in the cytosol. 3-oxoacyl-[acyl-carrier-protein] reductase (n-C16:0) (EC 1.1.1.100), encoded by ACINBC5_RS07220 or ACINBC5_RS14060 or ACINBC5_RS06420 or ACINBC5_RS07155 or ACINBC5_RS12225 or ACINBC5_RS13110.
- H+ + Malonyl-[acyl-carrier protein] + Octanoyl-ACP (n-C8:0ACP) → 3-Oxodecanoyl-[acyl-carrier protein] + acyl carrier protein + CO2 in the cytosol. 3-oxoacyl-[acyl-carrier-protein] synthase (n-C10:0) (EC 2.3.1.41), encoded by (ACINBC5_RS08575 and unknown gene) or ACINBC5_RS06615.
- 3-Oxodecanoyl-[acyl-carrier protein] + H+ + NADPH ⇌ (R)-3-Hydroxydecanoyl-[acyl-carrier protein] + NADP+ in the cytosol. 3-oxoacyl-[acyl-carrier-protein] reductase (n-C10:0) (EC 1.1.1.100), encoded by ACINBC5_RS07155 or ACINBC5_RS12225 or ACINBC5_RS13110 or ACINBC5_RS07220 or ACINBC5_RS14060 or ACINBC5_RS06420.
- (R)-3-Hydroxydecanoyl-[acyl-carrier protein] → H2O + trans-Dec-2-enoyl-[acyl-carrier protein] in the cytosol. 3-hydroxyacyl-[acyl-carrier-protein] dehydratase (n-C10:0) (EC 4.2.1.59), no gene assigned.
- H+ + NADH + trans-Dec-2-enoyl-[acyl-carrier protein] → Decanoyl-ACP (n-C10:0ACP) + NAD+ in the cytosol. enoyl-[acyl-carrier-protein] reductase (NADH) (n-C10:0) (EC 1.3.1.9), encoded by ACINBC5_RS05205.
- Decanoyl-ACP (n-C10:0ACP) + H+ + Malonyl-[acyl-carrier protein] → 3-Oxododecanoyl-[acyl-carrier protein] + acyl carrier protein + CO2 in the cytosol. 3-oxoacyl-[acyl-carrier-protein] synthase (n-C12:0) (EC 2.3.1.41), encoded by (ACINBC5_RS08575 and unknown gene) or ACINBC5_RS06615.
- 3-Oxododecanoyl-[acyl-carrier protein] + H+ + NADPH ⇌ (R)-3-Hydroxydodecanoyl-[acyl-carrier protein] + NADP+ in the cytosol. 3-oxoacyl-[acyl-carrier-protein] reductase (n-C12:0) (EC 1.1.1.100), encoded by ACINBC5_RS13110 or ACINBC5_RS07155 or ACINBC5_RS12225 or ACINBC5_RS06420 or ACINBC5_RS07220 or ACINBC5_RS14060.
- (R)-3-Hydroxydodecanoyl-[acyl-carrier protein] → H2O + trans-Dodec-2-enoyl-[acyl-carrier protein] in the cytosol. 3-hydroxyacyl-[acyl-carrier-protein] dehydratase (n-C12:0) (EC 4.2.1.59), no gene assigned.
- H+ + NADH + trans-Dodec-2-enoyl-[acyl-carrier protein] → Dodecanoyl-ACP (n-C12:0ACP) + NAD+ in the cytosol. enoyl-[acyl-carrier-protein] reductase (NADH) (n-C12:0) (EC 1.3.1.9), encoded by ACINBC5_RS05205.
- 10-methyl-dodecanoyl-ACP + H+ + Malonyl-[acyl-carrier protein] → 12-methyl-3-oxo-tetra-decanoyl-ACP + acyl carrier protein + CO2 in the cytosol. 10-methyl-dodecanoyl-ACPmalonyl-[acyl-carrier-protein] C-acyltransferase (decarboxylating) (EC 2.3.1.41), encoded by ACINBC5_RS08575 and unknown gene.
- 12-methyl-3-oxo-tetra-decanoyl-ACP + H+ + NADPH ⇌ 12-methyl-3-hydroxy-tetra-decanoyl-ACP + NADP+ in the cytosol. 12-methyl-3-oxo-tetra-decanoyl-ACPNADP+ oxidoreductase (EC 1.1.1.100), encoded by ACINBC5_RS13110 or ACINBC5_RS07155 or ACINBC5_RS12225 or ACINBC5_RS06420 or ACINBC5_RS07220 or ACINBC5_RS14060.
- 12-methyl-3-hydroxy-tetra-decanoyl-ACP → 12-methyl-trans-tetra-dec-2-enoyl-ACP + H2O in the cytosol. 12-methyl-3-hydroxy-tetra-decanoyl-ACP hydro-lyase (EC 4.2.1.59), no gene assigned.
- 12-methyl-trans-tetra-dec-2-enoyl-ACP + H+ + NADH → 12-methyl-tetra-decanoyl-ACP + NAD+ in the cytosol. 12-methyl-trans-tetra-dec-2-enoyl-ACPNAD+ oxidoreductase (A-specific) (EC 1.3.1.9), encoded by ACINBC5_RS05205.
- 12-methyl-tetra-decanoyl-ACP + H+ + Malonyl-[acyl-carrier protein] → 14-methyl-3-oxo-hexa-decanoyl-ACP + acyl carrier protein + CO2 in the cytosol. 12-methyl-tetra-decanoyl-ACPmalonyl-[acyl-carrier-protein] C-acyltransferase (decarboxylating) (EC 2.3.1.41), encoded by ACINBC5_RS08575 and unknown gene.
- 14-methyl-3-oxo-hexa-decanoyl-ACP + H+ + NADPH ⇌ 14-methyl-3-hydroxy-hexa-decanoyl-ACP + NADP+ in the cytosol. 14-methyl-3-oxo-hexa-decanoyl-ACPNADP+ oxidoreductase (EC 1.1.1.100), encoded by ACINBC5_RS13110 or ACINBC5_RS12225 or ACINBC5_RS07155 or ACINBC5_RS06420 or ACINBC5_RS14060 or ACINBC5_RS07220.
- 14-methyl-3-hydroxy-hexa-decanoyl-ACP → 14-methyl-trans-hexa-dec-2-enoyl-ACP + H2O in the cytosol. 14-methyl-3-hydroxy-hexa-decanoyl-ACP hydro-lyase (EC 4.2.1.59), no gene assigned.
- 14-methyl-trans-hexa-dec-2-enoyl-ACP + H+ + NADH → 14-methyl-hexa-decanoyl-ACP + NAD+ in the cytosol. 14-methyl-trans-hexa-dec-2-enoyl-ACPNAD+ oxidoreductase (A-specific) (EC 1.3.1.9), encoded by ACINBC5_RS05205.
- 11-methyl-dodecanoyl-ACP + H+ + Malonyl-[acyl-carrier protein] → 13-methyl-3-oxo-tetra-decanoyl-ACP + acyl carrier protein + CO2 in the cytosol. 11-methyl-dodecanoyl-ACPmalonyl-[acyl-carrier-protein] C-acyltransferase (decarboxylating) (EC 2.3.1.41), encoded by unknown gene and ACINBC5_RS08575.
- 13-methyl-3-oxo-tetra-decanoyl-ACP + H+ + NADPH ⇌ 13-methyl-3-hydroxy-tetra-decanoyl-ACP + NADP+ in the cytosol. 13-methyl-3-oxo-tetra-decanoyl-ACPNADP+ oxidoreductase (EC 1.1.1.100), encoded by ACINBC5_RS06420 or ACINBC5_RS07220 or ACINBC5_RS14060 or ACINBC5_RS13110 or ACINBC5_RS12225 or ACINBC5_RS07155.
- 13-methyl-3-hydroxy-tetra-decanoyl-ACP → 13-methyl-trans-tetra-dec-2-enoyl-ACP + H2O in the cytosol. 13-methyl-3-hydroxy-tetra-decanoyl-ACP hydro-lyase (EC 4.2.1.59), no gene assigned.
- 13-methyl-trans-tetra-dec-2-enoyl-ACP + H+ + NADH → 13-methyl-tetra-decanoyl-ACP + NAD+ in the cytosol. 13-methyl-trans-tetra-dec-2-enoyl-ACPNAD+ oxidoreductase (A-specific) (EC 1.3.1.9), encoded by ACINBC5_RS05205.
- 13-methyl-tetra-decanoyl-ACP + H+ + Malonyl-[acyl-carrier protein] → 15-methyl-3-oxo-hexa-decanoyl-ACP + acyl carrier protein + CO2 in the cytosol. 13-methyl-tetra-decanoyl-ACPmalonyl-[acyl-carrier-protein] C-acyltransferase (decarboxylating) (EC 2.3.1.41), encoded by ACINBC5_RS08575 and unknown gene.
- 15-methyl-3-oxo-hexa-decanoyl-ACP + H+ + NADPH ⇌ 15-methyl-3-hydroxy-hexa-decanoyl-ACP + NADP+ in the cytosol. 15-methyl-3-oxo-hexa-decanoyl-ACPNADP+ oxidoreductase (EC 1.1.1.100), encoded by ACINBC5_RS07155 or ACINBC5_RS12225 or ACINBC5_RS13110 or ACINBC5_RS07220 or ACINBC5_RS14060 or ACINBC5_RS06420.
- 15-methyl-3-hydroxy-hexa-decanoyl-ACP → 15-methyl-trans-hexa-dec-2-enoyl-ACP + H2O in the cytosol. 15-methyl-3-hydroxy-hexa-decanoyl-ACP hydro-lyase (EC 4.2.1.59), no gene assigned.
- 15-methyl-trans-hexa-dec-2-enoyl-ACP + H+ + NADH → 15-methyl-hexa-decanoyl-ACP + NAD+ in the cytosol. 15-methyl-trans-hexa-dec-2-enoyl-ACPNAD+ oxidoreductase (A-specific) (EC 1.3.1.9), encoded by ACINBC5_RS05205.
- 12-methyl-tridecanoyl-ACP + H+ + Malonyl-[acyl-carrier protein] → 14-methyl-3-oxo-pentadecanoyl-ACP + acyl carrier protein + CO2 in the cytosol. 12-methyl-tridecanoyl-ACPmalonyl-[acyl-carrier-protein] C-acyltransferase (decarboxylating) (EC 2.3.1.41), encoded by unknown gene and ACINBC5_RS08575.
- 14-methyl-3-oxo-pentadecanoyl-ACP + H+ + NADPH ⇌ 14-methyl-3-hydroxy-pentadecanoyl-ACP + NADP+ in the cytosol. 14-methyl-3-oxo-pentadecanoyl-ACPNADP+ oxidoreductase (EC 1.1.1.100), encoded by ACINBC5_RS07155 or ACINBC5_RS12225 or ACINBC5_RS13110 or ACINBC5_RS07220 or ACINBC5_RS14060 or ACINBC5_RS06420.
- H+ + Malonyl-[acyl-carrier protein] + Palmitoyl-ACP (n-C16:0ACP) → 3-Oxooctadecanoyl-[acyl-carrier protein] + acyl carrier protein + CO2 in the cytosol. 3-oxoacyl-[acyl-carrier-protein] synthase (n-C18:0) (EC 2.3.1.41), encoded by ACINBC5_RS08575 and unknown gene.
- 3-Oxooctadecanoyl-[acyl-carrier protein] + H+ + NADPH ⇌ (R)-3-Hydroxyoctadecanoyl-[acyl-carrier protein] + NADP+ in the cytosol. 3-oxoacyl-[acyl-carrier-protein] reductase (n-C18:0) (EC 1.1.1.100), encoded by ACINBC5_RS06420 or ACINBC5_RS14060 or ACINBC5_RS07220 or ACINBC5_RS13110 or ACINBC5_RS12225 or ACINBC5_RS07155.
- (R)-3-Hydroxyoctadecanoyl-[acyl-carrier protein] → H2O + trans-octadec-2-enoyl-[acyl-carrier protein] in the cytosol. 3-hydroxyacyl-[acyl-carrier-protein] dehydratase (n-C18:0) (EC 4.2.1.59), no gene assigned.
- H+ + NADH + trans-octadec-2-enoyl-[acyl-carrier protein] → NAD+ + Octadecanoyl-ACP (n-C18:0ACP) in the cytosol. enoyl-[acyl-carrier-protein] reductase (NADH) (n-C18:0) (EC 1.3.1.9), encoded by ACINBC5_RS05205.
- 2-methylpropionyl-ACP,isobutyryl-ACP + H+ + Malonyl-[acyl-carrier protein] → 4-methyl-3-oxo-pentanoyl-ACP + acyl carrier protein + CO2 in the cytosol. 2-methylpropionyl-ACPmalonyl-[acyl-carrier-protein] C-acyltransferase (decarboxylating) (EC 2.3.1.41), encoded by ACINBC5_RS08575 and unknown gene.
- 4-methyl-3-oxo-pentanoyl-ACP + H+ + NADPH ⇌ 4-methyl-3-hydroxy-pentanoyl-ACP + NADP+ in the cytosol. 4-methyl-3-oxo-pentanoyl-ACPNADP+ oxidoreductase (EC 1.1.1.100), encoded by ACINBC5_RS12225 or ACINBC5_RS07155 or ACINBC5_RS13110 or ACINBC5_RS07220 or ACINBC5_RS14060 or ACINBC5_RS06420.
- 3-methylbutanoyl-ACP,isovaleryl-ACP + H+ + Malonyl-[acyl-carrier protein] → 5-methyl-3-oxo-hexanoyl-ACP + acyl carrier protein + CO2 in the cytosol. 3-methylbutanoyl-ACPmalonyl-[acyl-carrier-protein] C-acyltransferase (decarboxylating) (EC 2.3.1.41), encoded by ACINBC5_RS08575 and unknown gene.
- 5-methyl-3-oxo-hexanoyl-ACP + H+ + NADPH ⇌ 5-methyl-3-hydroxy-hexanoyl-ACP + NADP+ in the cytosol. 5-methyl-3-oxo-hexanoyl-ACPNADP+ oxidoreductase (EC 1.1.1.100), encoded by ACINBC5_RS07155 or ACINBC5_RS12225 or ACINBC5_RS13110 or ACINBC5_RS07220 or ACINBC5_RS14060 or ACINBC5_RS06420.
- 5-methyl-3-hydroxy-hexanoyl-ACP → 5-methyl-trans-hex-2-enoyl-ACP + H2O in the cytosol. 5-methyl-3-hydroxy-hexanoyl-ACP hydro-lyase (EC 4.2.1.59), no gene assigned.
- 5-methyl-trans-hex-2-enoyl-ACP + H+ + NADH → 5-methyl-hexanoyl-ACP + NAD+ in the cytosol. 5-methyl-trans-hex-2-enoyl-ACPNAD+ oxidoreductase (A-specific) (EC 1.3.1.9), encoded by ACINBC5_RS05205.
- 5-methyl-hexanoyl-ACP + H+ + Malonyl-[acyl-carrier protein] → 7-methyl-3-oxo-octanoyl-ACP + acyl carrier protein + CO2 in the cytosol. 5-methyl-hexanoyl-ACPmalonyl-[acyl-carrier-protein] C-acyltransferase (decarboxylating) (EC 2.3.1.41), encoded by unknown gene and ACINBC5_RS08575.
- 7-methyl-3-oxo-octanoyl-ACP + H+ + NADPH ⇌ 7-methyl-3-hydroxy-octanoyl-ACP + NADP+ in the cytosol. 7-methyl-3-oxo-octanoyl-ACPNADP+ oxidoreductase (EC 1.1.1.100), encoded by ACINBC5_RS13110 or ACINBC5_RS12225 or ACINBC5_RS07155 or ACINBC5_RS06420 or ACINBC5_RS07220 or ACINBC5_RS14060.
- 7-methyl-3-hydroxy-octanoyl-ACP → 7-methyl-trans-oct-2-enoyl-ACP + H2O in the cytosol. 7-methyl-3-hydroxy-octanoyl-ACP hydro-lyase (EC 4.2.1.59), no gene assigned.
- 7-methyl-trans-oct-2-enoyl-ACP + H+ + NADH → 7-methyl-octanoyl-ACP + NAD+ in the cytosol. 7-methyl-trans-oct-2-enoyl-ACPNAD+ oxidoreductase (A-specific) (EC 1.3.1.9), encoded by ACINBC5_RS05205.
- 7-methyl-octanoyl-ACP + H+ + Malonyl-[acyl-carrier protein] → 9-methyl-3-oxo-decanoyl-ACP + acyl carrier protein + CO2 in the cytosol. 7-methyl-octanoyl-ACPmalonyl-[acyl-carrier-protein] C-acyltransferase (decarboxylating) (EC 2.3.1.41), encoded by unknown gene and ACINBC5_RS08575.
- 9-methyl-3-oxo-decanoyl-ACP + H+ + NADPH ⇌ 9-methyl-3-hydroxy-decanoyl-ACP + NADP+ in the cytosol. 9-methyl-3-oxo-decanoyl-ACPNADP+ oxidoreductase (EC 1.1.1.100), encoded by ACINBC5_RS06420 or ACINBC5_RS14060 or ACINBC5_RS07220 or ACINBC5_RS13110 or ACINBC5_RS07155 or ACINBC5_RS12225.
- 9-methyl-3-hydroxy-decanoyl-ACP → 9-methyl-trans-dec-2-enoyl-ACP + H2O in the cytosol. 9-methyl-3-hydroxy-decanoyl-ACP hydro-lyase (EC 4.2.1.59), no gene assigned.
- 9-methyl-trans-dec-2-enoyl-ACP + H+ + NADH → 9-methyl-decanoyl-ACP + NAD+ in the cytosol. 9-methyl-trans-dec-2-enoyl-ACPNAD+ oxidoreductase (A-specific) (EC 1.3.1.9), encoded by ACINBC5_RS05205.
- 9-methyl-decanoyl-ACP + H+ + Malonyl-[acyl-carrier protein] → 11-methyl-3-oxo-dodecanoyl-ACP + acyl carrier protein + CO2 in the cytosol. 9-methyl-decanoyl-ACPmalonyl-[acyl-carrier-protein] C-acyltransferase (decarboxylating) (EC 2.3.1.41), encoded by unknown gene and ACINBC5_RS08575.
- 11-methyl-3-oxo-dodecanoyl-ACP + H+ + NADPH ⇌ 11-methyl-3-hydroxy-dodecanoyl-ACP + NADP+ in the cytosol. 11-methyl-3-oxo-dodecanoyl-ACPNADP+ oxidoreductase (EC 1.1.1.100), encoded by ACINBC5_RS07155 or ACINBC5_RS12225 or ACINBC5_RS13110 or ACINBC5_RS07220 or ACINBC5_RS14060 or ACINBC5_RS06420.
- 11-methyl-3-hydroxy-dodecanoyl-ACP → 11-methyl-trans-dodec-2-enoyl-ACP + H2O in the cytosol. 11-methyl-3-hydroxy-dodecanoyl-ACP hydro-lyase (EC 4.2.1.59), no gene assigned.
- 11-methyl-trans-dodec-2-enoyl-ACP + H+ + NADH → 11-methyl-dodecanoyl-ACP + NAD+ in the cytosol. 11-methyl-trans-dodec-2-enoyl-ACPNAD+ oxidoreductase (A-specific) (EC 1.3.1.9), encoded by ACINBC5_RS05205.
- 2-methylbutanoyl-ACP,2-methylbutyryl-ACP + H+ + Malonyl-[acyl-carrier protein] → 4-methyl-3-oxo-hexanoyl-ACP + acyl carrier protein + CO2 in the cytosol. 4-methyl-3-oxo-hexanoyl-ACPmalonyl-[acyl-carrier-protein] C-acyltransferase (decarboxylating) (EC 2.3.1.41), encoded by unknown gene and ACINBC5_RS08575.
- 4-methyl-3-oxo-hexanoyl-ACP + H+ + NADPH ⇌ 4-methyl-3-hydroxy-hexanoyl-ACP + NADP+ in the cytosol. 4-methyl-3-oxo-hexanoyl-ACPNADP+ oxidoreductase (EC 1.1.1.100), encoded by ACINBC5_RS06420 or ACINBC5_RS07220 or ACINBC5_RS14060 or ACINBC5_RS13110 or ACINBC5_RS07155 or ACINBC5_RS12225.
- 4-methyl-3-hydroxy-hexanoyl-ACP → 4-methyl-trans-hex-2-enoyl-ACP + H2O in the cytosol. 4-methyl-3-hydroxy-hexanoyl-ACP hydro-lyase (EC 4.2.1.59), no gene assigned.
- 4-methyl-trans-hex-2-enoyl-ACP + H+ + NADH → 4-methyl-hexanoyl-ACP + NAD+ in the cytosol. 4-methyl-trans-hex-2-enoyl-ACPNAD+ oxidoreductase (A-specific) (EC 1.3.1.9), encoded by ACINBC5_RS05205.
- 4-methyl-hexanoyl-ACP + H+ + Malonyl-[acyl-carrier protein] → 6-methyl-3-oxo-octanoyl-ACP + acyl carrier protein + CO2 in the cytosol. 4-methyl-hexanoyl-ACPmalonyl-[acyl-carrier-protein] C-acyltransferase (decarboxylating) (EC 2.3.1.41), encoded by unknown gene and ACINBC5_RS08575.
- 6-methyl-3-oxo-octanoyl-ACP + H+ + NADPH ⇌ 6-methyl-3-hydroxy-octanoyl-ACP + NADP+ in the cytosol. 6-methyl-3-oxo-octanoyl-ACPNADP+ oxidoreductase (EC 1.1.1.100), encoded by ACINBC5_RS12225 or ACINBC5_RS07155 or ACINBC5_RS13110 or ACINBC5_RS07220 or ACINBC5_RS14060 or ACINBC5_RS06420.
- 6-methyl-3-hydroxy-octanoyl-ACP → 6-methyl-trans-oct-2-enoyl-ACP + H2O in the cytosol. 6-methyl-3-hydroxy-octanoyl-ACP hydro-lyase (EC 4.2.1.59), no gene assigned.
- 6-methyl-trans-oct-2-enoyl-ACP + H+ + NADH → 6-methyl-octanoyl-ACP + NAD+ in the cytosol. 6-methyl-trans-oct-2-enoyl-ACPNAD+ oxidoreductase (A-specific) (EC 1.3.1.9), encoded by ACINBC5_RS05205.
- 6-methyl-octanoyl-ACP + H+ + Malonyl-[acyl-carrier protein] → 8-methyl-3-oxo-decanoyl-ACP + acyl carrier protein + CO2 in the cytosol. 6-methyl-octanoyl-ACPmalonyl-[acyl-carrier-protein] C-acyltransferase (decarboxylating) (EC 2.3.1.41), encoded by ACINBC5_RS08575 and unknown gene.
- 8-methyl-3-oxo-decanoyl-ACP + H+ + NADPH ⇌ 8-methyl-3-hydroxy-decanoyl-ACP + NADP+ in the cytosol. 8-methyl-3-oxo-decanoyl-ACPNADP+ oxidoreductase (EC 1.1.1.100), encoded by ACINBC5_RS06420 or ACINBC5_RS14060 or ACINBC5_RS07220 or ACINBC5_RS13110 or ACINBC5_RS07155 or ACINBC5_RS12225.
- 8-methyl-3-hydroxy-decanoyl-ACP → 8-methyl-trans-dec-2-enoyl-ACP + H2O in the cytosol. 8-methyl-3-hydroxy-decanoyl-ACP hydro-lyase (EC 4.2.1.59), no gene assigned.
- 8-methyl-trans-dec-2-enoyl-ACP + H+ + NADH → 8-methyl-decanoyl-ACP + NAD+ in the cytosol. 8-methyl-trans-dec-2-enoyl-ACPNAD+ oxidoreductase (A-specific) (EC 1.3.1.9), encoded by ACINBC5_RS05205.
- 8-methyl-decanoyl-ACP + H+ + Malonyl-[acyl-carrier protein] → 10-methyl-3-oxo-dodecanoyl-ACP + acyl carrier protein + CO2 in the cytosol. 8-methyl-decanoyl-ACPmalonyl-[acyl-carrier-protein] C-acyltransferase (decarboxylating) (EC 2.3.1.41), encoded by unknown gene and ACINBC5_RS08575.
- 10-methyl-3-oxo-dodecanoyl-ACP + H+ + NADPH ⇌ 10-methyl-3-hydroxy-dodecanoyl-ACP + NADP+ in the cytosol. 10-methyl-3-oxo-dodecanoyl-ACPNADP+ oxidoreductase (EC 1.1.1.100), encoded by ACINBC5_RS07155 or ACINBC5_RS12225 or ACINBC5_RS13110 or ACINBC5_RS07220 or ACINBC5_RS14060 or ACINBC5_RS06420.
- 10-methyl-3-hydroxy-dodecanoyl-ACP → 10-methyl-trans-dodec-2-enoyl-ACP + H2O in the cytosol. 10-methyl-3-hydroxy-dodecanoyl-ACP hydro-lyase (EC 4.2.1.59), no gene assigned.
- 10-methyl-trans-dodec-2-enoyl-ACP + H+ + NADH → 10-methyl-dodecanoyl-ACP + NAD+ in the cytosol. 10-methyl-trans-dodec-2-enoyl-ACPNAD+ oxidoreductase (A-specific) (EC 1.3.1.9), encoded by ACINBC5_RS05205.
- 4-methyl-pentanoyl-ACP + H+ + Malonyl-[acyl-carrier protein] → 6-methyl-3-oxo-heptanoyl-ACP + acyl carrier protein + CO2 in the cytosol. 4-methyl-pentanoyl-ACPmalonyl-[acyl-carrier-protein] C-acyltransferase (decarboxylating) (EC 2.3.1.41), encoded by ACINBC5_RS08575 and unknown gene.
- 6-methyl-3-oxo-heptanoyl-ACP + H+ + NADPH ⇌ 6-methyl-3-hydroxy-heptanoyl-ACP + NADP+ in the cytosol. 6-methyl-3-oxo-heptanoyl-ACPNADP+ oxidoreductase (EC 1.1.1.100), encoded by ACINBC5_RS07220 or ACINBC5_RS14060 or ACINBC5_RS06420 or ACINBC5_RS07155 or ACINBC5_RS12225 or ACINBC5_RS13110.
- Butyryl-ACP (n-C4:0ACP) + H+ + Malonyl-[acyl-carrier protein] → 3-Oxohexanoyl-[acyl-carrier protein] + acyl carrier protein + CO2 in the cytosol. 3-oxoacyl-[acyl-carrier-protein] synthase (n-C6:0) (EC 2.3.1.41), encoded by (ACINBC5_RS08575 and unknown gene) or ACINBC5_RS06615.
- 3-Oxohexanoyl-[acyl-carrier protein] + H+ + NADPH ⇌ (R)-3-Hydroxyhexanoyl-[acyl-carrier protein] + NADP+ in the cytosol. 3-oxoacyl-[acyl-carrier-protein] reductase (n-C6:0) (EC 1.1.1.100), encoded by ACINBC5_RS07155 or ACINBC5_RS12225 or ACINBC5_RS13110 or ACINBC5_RS07220 or ACINBC5_RS14060 or ACINBC5_RS06420.
- (R)-3-Hydroxyhexanoyl-[acyl-carrier protein] → H2O + trans-Hex-2-enoyl-[acyl-carrier protein] in the cytosol. 3-hydroxyacyl-[acyl-carrier-protein] dehydratase (n-C6:0) (EC 4.2.1.59), no gene assigned.
- H+ + NADH + trans-Hex-2-enoyl-[acyl-carrier protein] → Hexanoyl-ACP (n-C6:0ACP) + NAD+ in the cytosol. enoyl-[acyl-carrier-protein] reductase (NADH) (n-C6:0) (EC 1.3.1.9), encoded by ACINBC5_RS05205.
- H+ + Hexanoyl-ACP (n-C6:0ACP) + Malonyl-[acyl-carrier protein] → 3-Oxooctanoyl-[acyl-carrier protein] + acyl carrier protein + CO2 in the cytosol. 3-oxoacyl-[acyl-carrier-protein] synthase (n-C8:0) (EC 2.3.1.41), encoded by (unknown gene and ACINBC5_RS08575) or ACINBC5_RS06615.
- 3-Oxooctanoyl-[acyl-carrier protein] + H+ + NADPH ⇌ (R)-3-Hydroxyoctanoyl-[acyl-carrier protein] + NADP+ in the cytosol. 3-oxoacyl-[acyl-carrier-protein] reductase (n-C8:0) (EC 1.1.1.100), encoded by ACINBC5_RS07220 or ACINBC5_RS14060 or ACINBC5_RS06420 or ACINBC5_RS12225 or ACINBC5_RS07155 or ACINBC5_RS13110.
- (R)-3-Hydroxyoctanoyl-[acyl-carrier protein] → H2O + trans-Oct-2-enoyl-[acyl-carrier protein] in the cytosol. 3-hydroxyacyl-[acyl-carrier-protein] dehydratase (n-C8:0) (EC 4.2.1.59), no gene assigned.
- H+ + NADH + trans-Oct-2-enoyl-[acyl-carrier protein] → NAD+ + Octanoyl-ACP (n-C8:0ACP) in the cytosol. enoyl-[acyl-carrier-protein] reductase (NADH) (n-C8:0) (EC 1.3.1.9), encoded by ACINBC5_RS05205.
- 6-methyl-heptanoyl-ACP + H+ + Malonyl-[acyl-carrier protein] → 8-methyl-3-oxo-nonanoyl-ACP + acyl carrier protein + CO2 in the cytosol. 6-methyl-heptanoyl-ACPmalonyl-[acyl-carrier-protein] C-acyltransferase (decarboxylating) (EC 2.3.1.41), encoded by unknown gene and ACINBC5_RS08575.
- 8-methyl-3-oxo-nonanoyl-ACP + H+ + NADPH ⇌ 8-methyl-3-hydroxy-nonanoyl-ACP + NADP+ in the cytosol. 8-methyl-3-oxo-nonanoyl-ACPNADP+ oxidoreductase (EC 1.1.1.100), encoded by ACINBC5_RS07220 or ACINBC5_RS14060 or ACINBC5_RS06420 or ACINBC5_RS12225 or ACINBC5_RS07155 or ACINBC5_RS13110.
- 8-methyl-nonanoyl-ACP + H+ + Malonyl-[acyl-carrier protein] → 10-methyl-3-oxo-undecanoyl-ACP + acyl carrier protein + CO2 in the cytosol. 8-methyl-nonanoyl-ACPmalonyl-[acyl-carrier-protein] C-acyltransferase (decarboxylating) (EC 2.3.1.41), encoded by unknown gene and ACINBC5_RS08575.
- 10-methyl-3-oxo-undecanoyl-ACP + H+ + NADPH ⇌ 10-methyl-3-hydroxy-undecanoyl-ACP + NADP+ in the cytosol. 10-methyl-3-oxo-undecanoyl-ACPNADP+ oxidoreductase (EC 1.1.1.100), encoded by ACINBC5_RS07155 or ACINBC5_RS12225 or ACINBC5_RS13110 or ACINBC5_RS14060 or ACINBC5_RS07220 or ACINBC5_RS06420.
- Acetyl-ACP + H+ + Malonyl-[acyl-carrier protein] → acyl carrier protein + Acetoacetyl-ACP + CO2 in the cytosol. beta-ketoacyl-ACP synthase (EC 2.3.1.41), encoded by (ACINBC5_RS08575 and unknown gene) or ACINBC5_RS06615.
- Acetoacetyl-ACP + H+ + NADPH ⇌ (3R)-3-Hydroxyacyl-[acyl-carrier protein] + NADP+ in the cytosol. 3-oxoacyl-[acyl-carrier-protein] reductase (n-C4:0) (EC 1.1.1.100), encoded by ACINBC5_RS06420 or ACINBC5_RS14060 or ACINBC5_RS07220 or ACINBC5_RS13110 or ACINBC5_RS07155 or ACINBC5_RS12225.
- (3R)-3-Hydroxyacyl-[acyl-carrier protein] → But-2-enoyl-[acyl-carrier protein] + H2O in the cytosol. 3-hydroxyacyl-[acyl-carrier-protein] dehydratase (n-C4:0) (EC 4.2.1.59), no gene assigned.
- But-2-enoyl-[acyl-carrier protein] + H+ + NADH → Butyryl-ACP (n-C4:0ACP) + NAD+ in the cytosol. enoyl-[acyl-carrier-protein] reductase (NADH) (n-C4:0) (EC 1.3.1.9), encoded by ACINBC5_RS05205.
- 12-methyl-trans-tridec-2-enoyl-ACP + H+ + NADH → 12-methyl-tridecanoyl-ACP + NAD+ in the cytosol. 12-methyl-trans-tridec-2-enoyl-ACPNAD+ oxidoreductase (A-specific) (EC 1.3.1.9), encoded by ACINBC5_RS05205.
- 14-methyl-trans-pentadec-2-enoyl-ACP + H+ + NADH → 14-methyl-pentadecanoyl-ACP + NAD+ in the cytosol. 14-methyl-trans-pentadec-2-enoyl-ACPNAD+ oxidoreductase (A-specific) (EC 1.3.1.9), encoded by ACINBC5_RS05205.
- H+ + NADH + trans-Hexadec-2-enoyl-[acyl-carrier protein] → NAD+ + Palmitoyl-ACP (n-C16:0ACP) in the cytosol. enoyl-[acyl-carrier-protein] reductase (NADH) (n-C16:0) (EC 1.3.1.9), encoded by ACINBC5_RS05205.
- 4-methyl-trans-pent-2-enoyl-ACP + H+ + NADH → 4-methyl-pentanoyl-ACP + NAD+ in the cytosol. 4-methyl-trans-pent-2-enoyl-ACPNAD+ oxidoreductase (A-specific) (EC 1.3.1.9), encoded by ACINBC5_RS05205.
- 6-methyl-trans-hept-2-enoyl-ACP + H+ + NADH → 6-methyl-heptanoyl-ACP + NAD+ in the cytosol. 6-methyl-trans-hept-2-enoyl-ACPNAD+ oxidoreductase (A-specific) (EC 1.3.1.9), encoded by ACINBC5_RS05205.
- 8-methyl-trans-non-2-enoyl-ACP + H+ + NADH → 8-methyl-nonanoyl-ACP + NAD+ in the cytosol. 8-methyl-trans-non-2-enoyl-ACPNAD+ oxidoreductase (A-specific) (EC 1.3.1.9), encoded by ACINBC5_RS05205.
- 2-Methylprop-2-enoyl-CoA + H2O → (S)-3-Hydroxyisobutyryl-CoA in the cytosol. 3-hydroxyacyl-CoA dehydratase (3-hydroxyisobutyryl-CoA) (EC 4.2.1.17), encoded by ACINBC5_RS16025 or ACINBC5_RS05480 or ACINBC5_RS07100 or ACINBC5_RS22420 or ACINBC5_RS0104770 or ACINBC5_RS09630.
- 2-methylcrotonoyl-CoA(4-) + H2O ⇌ (2S,3S)-3-hydroxy-2-methylbutanoyl-CoA(4-) in the cytosol. 2-Methylprop-2-enoyl-CoA (2-Methylbut-2-enoyl-CoA) (EC 4.2.1.17), encoded by (ACINBC5_RS16025 or ACINBC5_RS07100 or ACINBC5_RS05480 or ACINBC5_RS22420 or ACINBC5_RS0104770 or ACINBC5_RS09630) or ACINBC5_RS17740.
- (2S,3S)-3-hydroxy-2-methylbutanoyl-CoA(4-) + NAD+ ⇌ 2-methylacetoacetyl-CoA(4-) + H+ + NADH in the cytosol. 3-hydroxyacyl-CoA dehydrogenase (2-Methylacetoacetyl-CoA) (EC 1.1.1.35), encoded by (ACINBC5_RS09655 or ACINBC5_RS08980 or ACINBC5_RS13610 or ACINBC5_RS22420 or ACINBC5_RS17740) and ACINBC5_RS17740.
- ATP + CoA + tetradecanoate (n-C14:0) → AMP + Diphosphate + Tetradecanoyl-CoA (n-C14:0CoA) in the cytosol. Fatty-Acid- Coenzyme A Ligase (Tetradecanoate) (EC 6.2.1.3), encoded by ACINBC5_RS22875 or ACINBC5_RS09755 or ACINBC5_RS21745.
- ATP + CoA + Hexadecanoate (n-C16:0) → AMP + Palmitoyl-CoA (n-C16:0CoA) + Diphosphate in the cytosol. C160 Fatty Acid Activation (EC 6.2.1.3), encoded by ACINBC5_RS22875 or ACINBC5_RS09755 or ACINBC5_RS21745.
- ATP + CoA + Hexadecenoate (n-C16:1) ⇌ AMP + Hexadecenoyl-CoA (n-C16:1CoA) + Diphosphate in the cytosol. Fatty-Acid- Coenzyme A Ligase (Hexadecenoate), encoded by ACINBC5_RS22875 or ACINBC5_RS21745 or ACINBC5_RS09755.
- ATP + CoA + octadecanoate (n-C18:0) → AMP + Diphosphate + Stearoyl-CoA (n-C18:0CoA) in the cytosol. C180 Fatty Acid Activation (EC 6.2.1.3), encoded by ACINBC5_RS22875 or ACINBC5_RS09755 or ACINBC5_RS21745.
- ATP + CoA + octadecenoate (n-C18:1) → AMP + Octadecenoyl-CoA (n-C18:1CoA) + Diphosphate in the cytosol. C181 Fatty Acid Activation (EC 6.2.1.3), encoded by ACINBC5_RS22875 or ACINBC5_RS21745 or ACINBC5_RS09755.
- ATP + CoA + Fatty acid (Anteiso-C15:0) ⇌ fa4coa,Anteiso-C15:0 CoA Anteisopentadecanoyl-CoA + AMP + Diphosphate in the cytosol. fatty-acid--CoA ligase (ANTEISO15) (EC 6.2.1.3), encoded by ACINBC5_RS21745 or ACINBC5_RS09755 or ACINBC5_RS22875.
- ATP + CoA + Fatty acid (Anteiso-C17:0) ⇌ fa12coa,Anteiso-C17:0 CoA Anteisoheptadecanoyl-CoA + AMP + Diphosphate in the cytosol. fatty-acid--CoA ligase (ANTEISO17) (EC 6.2.1.3), encoded by ACINBC5_RS22875 or ACINBC5_RS09755 or ACINBC5_RS21745.
- ATP + CoA + Fatty acid (Iso-C14:0) ⇌ AMP + fa1coa,Iso-C14:0 CoA Isotetradecanoyl-CoA + Diphosphate in the cytosol. fatty-acid--CoA ligase (ISO14) (EC 6.2.1.3), encoded by ACINBC5_RS22875 or ACINBC5_RS09755 or ACINBC5_RS21745.
- ATP + CoA + Fatty acid (Iso-C15:0) ⇌ AMP + fa3coa,Iso-C15:0 CoA Isopentadecanoyl-CoA + Diphosphate in the cytosol. fatty-acid--CoA ligase (ISO15) (EC 6.2.1.3), encoded by ACINBC5_RS09755 or ACINBC5_RS21745 or ACINBC5_RS22875.
- ATP + CoA + Fatty acid (iso-C16:0) ⇌ AMP + fa6coa,Iso-C16:0 CoA Isohexadecanoyl-CoA + Diphosphate in the cytosol. fatty-acid--CoA ligase (ISO16) (EC 6.2.1.3), encoded by ACINBC5_RS22875 or ACINBC5_RS09755 or ACINBC5_RS21745.
- ATP + CoA + Fatty acid (Iso-C17:0) ⇌ AMP + fa11coa, Iso-C17:0 CoA Isoheptadecanoyl-CoA + Diphosphate in the cytosol. fatty-acid--CoA ligase (ISO17) (EC 6.2.1.3), encoded by ACINBC5_RS22875 or ACINBC5_RS21745 or ACINBC5_RS09755.
- Acetoacetyl-CoA + H+ + NADH ⇌ (S)-3-hydroxybutanoyl-CoA(4-) + NAD+ in the cytosol. 3-hydroxyacyl-CoA dehydrogenase (acetoacetyl-CoA) (EC 1.1.1.35), encoded by (ACINBC5_RS17740 or ACINBC5_RS13610 or ACINBC5_RS22420 or ACINBC5_RS08980 or ACINBC5_RS09655) and ACINBC5_RS17740.
- (S)-3-hydroxybutanoyl-CoA(4-) ⇌ crotonoyl-CoA(4-) + H2O in the cytosol. 3-hydroxyacyl-CoA dehydratase (3-hydroxybutanoyl-CoA) (EC 4.2.1.17), encoded by ACINBC5_RS22420 or ACINBC5_RS0104770 or ACINBC5_RS09630 or ACINBC5_RS16025 or ACINBC5_RS07100 or ACINBC5_RS05480.
- 3-Oxohexanoyl-CoA + H+ + NADH ⇌ (S)-3-Hydroxyhexanoyl-CoA + NAD+ in the cytosol. 3-hydroxyacyl-CoA dehydrogenase (3-oxohexanoyl-CoA) (EC 1.1.1.35), encoded by (ACINBC5_RS22420 or ACINBC5_RS13610 or ACINBC5_RS17740 or ACINBC5_RS09655 or ACINBC5_RS08980) and ACINBC5_RS17740.
- 3-Oxooctanoyl-CoA + H+ + NADH ⇌ (S)-3-Hydroxyoctanoyl-CoA + NAD+ in the cytosol. 3-hydroxyacyl-CoA dehydrogenase (3-oxooctanoyl-CoA) (EC 1.1.1.35), encoded by (ACINBC5_RS09655 or ACINBC5_RS08980 or ACINBC5_RS13610 or ACINBC5_RS22420 or ACINBC5_RS17740) and ACINBC5_RS17740.
- (S)-3-Hydroxyoctanoyl-CoA ⇌ H2O + trans-Oct-2-enoyl-CoA in the cytosol. 3-hydroxyacyl-CoA dehydratase (3-hydroxyoctanoyl-CoA) (EC 4.2.1.17), encoded by ACINBC5_RS09630 or ACINBC5_RS22420 or ACINBC5_RS0104770 or ACINBC5_RS05480 or ACINBC5_RS07100 or ACINBC5_RS16025.
- H+ + NADH + trans-Oct-2-enoyl-CoA → NAD+ + Octanoyl-CoA (n-C8:0CoA) in the cytosol. acyl-CoA dehydrogenase (octanoyl-CoA), reversed (EC 1.3.8.7, 1.3.8.8), encoded by ACINBC5_RS14970 or ACINBC5_RS21355 or ACINBC5_RS14350 or ACINBC5_RS12290 or ACINBC5_RS18275 or ACINBC5_RS18505.
- 3-Oxodecanoyl-CoA + H+ + NADH ⇌ (S)-3-Hydroxydecanoyl-CoA + NAD+ in the cytosol. 3-hydroxyacyl-CoA dehydrogenase (3-oxodecanoyl-CoA) (EC 1.1.1.35), encoded by (ACINBC5_RS08980 or ACINBC5_RS09655 or ACINBC5_RS17740 or ACINBC5_RS22420 or ACINBC5_RS13610) and ACINBC5_RS17740.
- (S)-3-Hydroxydecanoyl-CoA ⇌ trans-Dec-2-enoyl-CoA + H2O in the cytosol. 3-hydroxyacyl-CoA dehydratase (3-hydroxydecanoyl-CoA) (EC 4.2.1.17), encoded by ACINBC5_RS16025 or ACINBC5_RS07100 or ACINBC5_RS05480 or ACINBC5_RS22420 or ACINBC5_RS0104770 or ACINBC5_RS09630.
- trans-Dec-2-enoyl-CoA + H+ + NADH → Decanoyl-CoA (n-C10:0CoA) + NAD+ in the cytosol. acyl-CoA dehydrogenase (decanoyl-CoA), reversed (EC 1.3.8.7, 1.3.8.8), encoded by ACINBC5_RS12290 or ACINBC5_RS21355 or ACINBC5_RS14350 or ACINBC5_RS14970 or ACINBC5_RS18275 or ACINBC5_RS18505.
- 3-Oxododecanoyl-CoA + H+ + NADH ⇌ (S)-3-Hydroxydodecanoyl-CoA + NAD+ in the cytosol. 3-hydroxyacyl-CoA dehydrogenase (3-oxododecanoyl-CoA) (EC 1.1.1.35), encoded by (ACINBC5_RS09655 or ACINBC5_RS08980 or ACINBC5_RS13610 or ACINBC5_RS22420 or ACINBC5_RS17740) and ACINBC5_RS17740.
- (S)-3-Hydroxydodecanoyl-CoA ⇌ trans-Dodec-2-enoyl-CoA + H2O in the cytosol. 3-hydroxyacyl-CoA dehydratase (3-hydroxydodecanoyl-CoA) (EC 4.2.1.17), encoded by ACINBC5_RS16025 or ACINBC5_RS05480 or ACINBC5_RS07100 or ACINBC5_RS0104770 or ACINBC5_RS22420 or ACINBC5_RS09630.
- trans-Dodec-2-enoyl-CoA + H+ + NADH → Dodecanoyl-CoA (n-C12:0CoA) + NAD+ in the cytosol. acyl-CoA dehydrogenase (dodecanoyl-CoA), reversed (EC 1.3.8.7, 1.3.8.8), encoded by ACINBC5_RS18275 or ACINBC5_RS14350 or ACINBC5_RS21355 or ACINBC5_RS12290 or ACINBC5_RS14970 or ACINBC5_RS18505.
- 3-Oxotetradecanoyl-CoA + H+ + NADH ⇌ (S)-3-Hydroxytetradecanoyl-CoA + NAD+ in the cytosol. 3-hydroxyacyl-CoA dehydrogenase (3-oxotetradecanoyl-CoA) (EC 1.1.1.35), encoded by ACINBC5_RS17740 and (ACINBC5_RS13610 or ACINBC5_RS22420 or ACINBC5_RS17740 or ACINBC5_RS09655 or ACINBC5_RS08980).
- (S)-3-Hydroxytetradecanoyl-CoA ⇌ H2O + trans-Tetradec-2-enoyl-CoA in the cytosol. 3-hydroxyacyl-CoA dehydratase (3-hydroxytetradecanoyl-CoA) (EC 4.2.1.17), encoded by ACINBC5_RS07100 or ACINBC5_RS05480 or ACINBC5_RS16025 or ACINBC5_RS09630 or ACINBC5_RS22420 or ACINBC5_RS0104770.
- H+ + NADH + trans-Tetradec-2-enoyl-CoA → NAD+ + Tetradecanoyl-CoA (n-C14:0CoA) in the cytosol. acyl-CoA dehydrogenase (tetradecanoyl-CoA), reversed (EC 1.3.8.7, 1.3.8.8), encoded by ACINBC5_RS18505 or ACINBC5_RS14970 or ACINBC5_RS21355 or ACINBC5_RS12290 or ACINBC5_RS14350 or ACINBC5_RS18275.
- 3-oxopalmitoyl-CoA(4-) + H+ + NADH ⇌ (S)-3-Hydroxyhexadecanoyl-CoA + NAD+ in the cytosol. 3-hydroxyacyl-CoA dehydrogenase (3-oxohexadecanoyl-CoA) (EC 1.1.1.35), encoded by (ACINBC5_RS17740 or ACINBC5_RS13610 or ACINBC5_RS22420 or ACINBC5_RS08980 or ACINBC5_RS09655) and ACINBC5_RS17740.
- (S)-3-Hydroxyhexadecanoyl-CoA ⇌ H2O + trans-Hexadec-2-enoyl-CoA in the cytosol. 3-hydroxyacyl-CoA dehydratase (3-hydroxyhexadecanoyl-CoA) (EC 4.2.1.17), encoded by ACINBC5_RS07100 or ACINBC5_RS05480 or ACINBC5_RS16025 or ACINBC5_RS09630 or ACINBC5_RS0104770 or ACINBC5_RS22420.
- H+ + trans-Hexadec-2-enoyl-CoA + NADH → NAD+ + Palmitoyl-CoA (n-C16:0CoA) in the cytosol. acyl-CoA dehydrogenase (hexadecanoyl-CoA), irreversible (EC 1.3.8.7, 1.3.8.8), encoded by ACINBC5_RS18505 or ACINBC5_RS14970 or ACINBC5_RS21355 or ACINBC5_RS14350 or ACINBC5_RS12290 or ACINBC5_RS18275.
- (3S)-3-Hydroxyadipyl-CoA + NAD+ → H+ + NADH + 3-Oxoadipyl-CoA in the cytosol. 3-hydroxyadipyl-CoA dehydrogenase (NADH) (EC 1.1.1.35), encoded by (ACINBC5_RS09655 or ACINBC5_RS08980 or ACINBC5_RS22420 or ACINBC5_RS13610 or ACINBC5_RS17740) and ACINBC5_RS17740.

Genes: ACINBC5_RS07155, ACINBC5_RS12225, ACINBC5_RS13110, ACINBC5_RS07220, ACINBC5_RS14060, ACINBC5_RS06420, ACINBC5_RS08575, ACINBC5_RS06615, ACINBC5_RS14970, ACINBC5_RS21355, ACINBC5_RS14350, ACINBC5_RS12290, ACINBC5_RS18275, ACINBC5_RS18505, ACINBC5_RS05205, ACINBC5_RS22420, ACINBC5_RS0104770, ACINBC5_RS09630, ACINBC5_RS16025, ACINBC5_RS07100, ACINBC5_RS05480, ACINBC5_RS17740, ACINBC5_RS22875, ACINBC5_RS09755, ACINBC5_RS21745, ACINBC5_RS13610, ACINBC5_RS08980, ACINBC5_RS09655

Subsystem: Fatty acid synthesis